# Methane metabolism - Francisella hispaniensis FSC454
KEGG pathway fhi00680
Organism: Francisella hispaniensis FSC454 (Prokaryotes > Bacteria > other Gammaproteobacteria > Francisella)
Projected from a reference pathway through KEGG orthologs, so not all of it need apply to this organism.
Class: Metabolism > Energy metabolism

Methane is metabolized principally by methanotrophs and methanogens in the global carbon cycle. Methanotrophs consume methane as the only source of carbon, while methanogens produce methane as a metabolic byproduct. Methylotrophs, which are microorganisms that can obtain energy for growth by oxidizing one-carbon compounds, such as methanol and methane, are situated between methanotrophs and methanogens. Methanogens can obtain energy for growth by converting a limited number of substrates to methane under anaerobic conditions. Three types of methanogenic pathways are known: CO2 to methane, methanol to methane, and acetate to methane. Methanogens use 2-mercaptoethanesulfonate (CoM; coenzyme M) as the terminal methyl carrier in methanogenesis and have four enzymes for CoM biosynthesis. Coenzyme B-Coenzyme M heterodisulfide reductase (Hdr), requiring for the final reaction steps of methanogenic pathway, is divided into two types: cytoplasmic HdrABC in most methanogens and membrane-bound HdrED in Methanosarcina species. In methanotrophs and methyltrophs methane is oxidized to form formaldehyde, which is at the diverging point for further oxidation to CO2 for energy source and assimilation for biosynthesis. There are three pathways that convert formaldehyde to C2 or C3 compounds: serine pathway, ribulose monophosphate pathway, and xylulose monophosphate pathway. The first two pathways are found in prokaryotes and the third is found in yeast. As a special case of methylotrophs, various amines can be used as carbon sources in trimethylamine metabolism.

[Serine biosynthesis, glycerate-3P => serine (module M00020, partly present)]
Step 1: 3-Phospho-D-glycerate => 3-Phosphonooxypyruvate. Reaction R01513. No gene is listed for this step.
Step 2: 3-Phosphonooxypyruvate => O-Phospho-L-serine. O-Phospho-L-serine + 2-Oxoglutarate <=> 3-Phosphonooxypyruvate + L-Glutamate (R04173, EC 2.6.1.52). Catalysed by phosphoserine aminotransferase: FSC454_05010.
Step 3: O-Phospho-L-serine => L-Serine. O-Phospho-L-serine + H2O <=> L-Serine + Orthophosphate (R00582, EC 3.1.3.3). Catalysed by phosphoserine phosphatase: FSC454_04650.

[Further reactions]
Glycine => L-Serine. 5,10-Methylenetetrahydrofolate + Glycine + H2O <=> Tetrahydrofolate + L-Serine (R00945, EC 2.1.2.1). Catalysed by glycine hydroxymethyltransferase: glyA (FSC454_03615).
2-Phospho-D-glycerate <=> Phosphoenolpyruvate. 2-Phospho-D-glycerate <=> Phosphoenolpyruvate + H2O (R00658, EC 4.2.1.11). Catalysed by enolase 1/2/3: FSC454_02780.
Oxaloacetate => (S)-Malate. (S)-Malate + NAD+ <=> Oxaloacetate + NADH + H+ (R00342, EC 1.1.1.37). Catalysed by malate dehydrogenase: FSC454_04890.
Acetate <=> Acetyl phosphate. ATP + Acetate <=> ADP + Acetyl phosphate (R00315, EC 2.7.2.1). Catalysed by acetate kinase: FSC454_00525.
Acetyl phosphate <=> Acetyl-CoA. Acetyl-CoA + Orthophosphate <=> CoA + Acetyl phosphate (R00230, EC 2.3.1.8). Catalysed by phosphate acetyltransferase: FSC454_00530.
Acetate <=> Acetyl-CoA. ATP + Acetate + CoA <=> AMP + Diphosphate + Acetyl-CoA (R00235, EC 6.2.1.1). Catalysed by acetyl-CoA synthetase: FSC454_06450.
(2R)-3-Sulfolactate => 3-Sulfopyruvate. (2R)-3-Sulfolactate + NAD+ <=> 3-Sulfopyruvate + NADH + H+ (R07136, EC 1.1.1.37). Catalysed by malate dehydrogenase: FSC454_04890.
Glycerone phosphate <=> D-Fructose 1,6-bisphosphate. D-Fructose 1,6-bisphosphate <=> Glycerone phosphate + D-Glyceraldehyde 3-phosphate (R01068, EC 4.1.2.13). Catalysed by fructose-bisphosphate aldolase, class II: FSC454_03255.
D-Fructose 1,6-bisphosphate => D-Fructose 6-phosphate. D-Fructose 1,6-bisphosphate + H2O <=> D-Fructose 6-phosphate + Orthophosphate (R00762, EC 3.1.3.11). Catalysed by fructose-1,6-bisphosphatase II: FSC454_01385.
L-Serine => 5,10-Methylenetetrahydromethanopterin. L-Serine + 5,6,7,8-Tetrahydromethanopterin <=> 5,10-Methylenetetrahydromethanopterin + Glycine + H2O (R09099, EC 2.1.2.1). Catalysed by glycine hydroxymethyltransferase: glyA.
2-Phospho-D-glycerate <=> 3-Phospho-D-glycerate (R01518, EC 5.4.2.12). Catalysed by 2,3-bisphosphoglycerate-independent phosphoglycerate mutase: FSC454_02985.
S-(Hydroxymethyl)glutathione => S-Formylglutathione. S-(Hydroxymethyl)glutathione + NAD+ <=> S-Formylglutathione + NADH + H+ (R06983, EC 1.1.1.284). Catalysed by S-(hydroxymethyl)glutathione dehydrogenase / alcohol dehydrogenase: FSC454_01890.

[Compounds on the reference map, across all species]
CO2; Pyruvate; Acetyl-CoA; Acetate; Oxaloacetate; Glycine; Glyoxylate; Formate; L-Serine; Formaldehyde; Phosphoenolpyruvate; L-Tyrosine; D-Fructose 6-phosphate; Tetrahydrofolate; Glycerone phosphate; D-Glyceraldehyde 3-phosphate; Methanol; 5,10-Methylenetetrahydrofolate; (S)-Malate; Hydroxypyruvate; Glycerone; 3-Phospho-D-glycerate; D-Ribulose 5-phosphate; Methylamine; Acetyl phosphate; D-Xylulose 5-phosphate; CO; D-Glycerate; 2-Oxoadipate; D-Fructose 1,6-bisphosphate; Tyramine; Dimethylamine; Trimethylamine; Sulfoacetaldehyde; 2-Phospho-D-glycerate; Methanofuran; Coenzyme F420; Formylmethanofuran; O-Phospho-L-serine; S-Formylglutathione; N-Methyl-L-glutamate; Reduced coenzyme F420; Trimethylamine N-oxide; 5,6,7,8-Tetrahydromethanopterin; 5-Formyl-5,6,7,8-tetrahydromethanopterin; Methane; 3-Phosphonooxypyruvate; Coenzyme M; 2-(Methylthio)ethanesulfonate; 5,10-Methenyltetrahydromethanopterin; L-Malyl-CoA; 5,10-Methylenetetrahydromethanopterin; 5-Methyl-5,6,7,8-tetrahydromethanopterin; Coenzyme B; 5-Amino-6-(1-D-ribitylamino)uracil; Coenzyme M 7-mercaptoheptanoylthreonine-phosphate heterodisulfide; 3-Sulfopyruvate; D-arabino-Hex-3-ulose 6-phosphate; (2R)-O-Phospho-3-sulfolactate; (2R)-3-Sulfolactate; S-(Hydroxymethyl)glutathione; (R)-(Homo)2-citrate; 2-Oxopimelate; 2-Oxosuberate; 7-Oxoheptanoic acid; 7-Mercaptoheptanoic acid; 7-Mercaptoheptanoylthreonine; (-)-threo-Iso(homo)2-citrate; (R)-(Homo)3-citrate; (-)-threo-Iso(homo)3-citrate; 5-Methyl-H4SPT; Tetrahydrosarcinapterin; Coenzyme F420-3; Coenzyme F420-1; Coenzyme F420-0; 7,8-Didemethyl-8-hydroxy-5-deazariboflavin; (2S)-Lactyl-2-diphospho-5'-guanosine; (2S)-2-Phospholactate; cis-(Homo)2-aconitate; cis-(Homo)3-aconitate; gamma-Glutamyltyramine; (5-Formylfuran-3-yl)methyl phosphate; [5-(Aminomethyl)furan-3-yl]methyl phosphate; [5-(Aminomethyl)furan-3-yl]methyl diphosphate; (4-{4-[2-(gamma-L-Glutamylamino)ethyl]phenoxymethyl}furan-2-yl)methanamine; 5-Amino-5-(4-hydroxybenzyl)-6-(D-ribitylimino)-5,6-dihydrouracil; Dehydro coenzyme F420-0; Enolpyruvoyl-2-diphospho-5'-guanosine

[Related pathways]
Glycolysis / Gluconeogenesis; Pentose phosphate pathway; Glycine, serine and threonine metabolism; Lysine biosynthesis; Glyoxylate and dicarboxylate metabolism; Other carbon fixation pathways; Riboflavin metabolism; Folate biosynthesis; Nitrogen metabolism; Sulfur metabolism
